Pathway: Microbial metabolism in diverse environments - Mannheimia varigena USDA-ARS-USMARC-1296
KEGG pathway mvi01120
Organism: Mannheimia varigena USDA-ARS-USMARC-1296 (Prokaryotes > Bacteria > other Gammaproteobacteria > Mannheimia)
The steps and any description are KEGG's general ones. This genome's genes are matched to them by orthology.
Class: Pathway map

Pentose phosphate pathway (Pentose phosphate cycle) (module M00004, complete in this genome):
1) beta-D-Glucose 6-phosphate <=> D-Glucono-1,5-lactone 6-phosphate. beta-D-Glucose 6-phosphate + NADP+ <=> D-Glucono-1,5-lactone 6-phosphate + NADPH + H+ (R02736, EC 1.1.1.363, 1.1.1.49). Catalysed by glucose-6-phosphate 1-dehydrogenase: X808_17720. Alternatively: beta-D-Glucose 6-phosphate + NAD+ <=> D-Glucono-1,5-lactone 6-phosphate + NADH + H+ (R10907, EC 1.1.1.363). Catalysed by glucose-6-phosphate 1-dehydrogenase: X808_17720.
2) D-Glucono-1,5-lactone 6-phosphate <=> 6-Phospho-D-gluconate. D-Glucono-1,5-lactone 6-phosphate + H2O <=> 6-Phospho-D-gluconate (R02035, EC 3.1.1.31). Catalysed by 6-phosphogluconolactonase: X808_17710.
3) 6-Phospho-D-gluconate <=> D-Ribulose 5-phosphate. 6-Phospho-D-gluconate + NADP+ <=> D-Ribulose 5-phosphate + CO2 + NADPH + H+ (R01528, EC 1.1.1.44). Catalysed by 6-phosphogluconate dehydrogenase: X808_17680. Alternatively: 6-Phospho-D-gluconate + NAD+ <=> D-Ribulose 5-phosphate + CO2 + NADH + H+ (R10221, EC 1.1.1.343). Catalysed by 6-phosphogluconate dehydrogenase: X808_17680.
4) D-Ribulose 5-phosphate <=> D-Xylulose 5-phosphate (R01529, EC 5.1.3.1). Catalysed by ribulose-phosphate 3-epimerase: X808_18360.
5) From the product of step 3: D-Ribulose 5-phosphate <=> D-Ribose 5-phosphate. D-Ribose 5-phosphate <=> D-Ribulose 5-phosphate (R01056, EC 5.3.1.6). Catalysed by ribose 5-phosphate isomerase A: X808_3210.
6) D-Ribose 5-phosphate + D-Xylulose 5-phosphate <=> Sedoheptulose 7-phosphate + D-Glyceraldehyde 3-phosphate. Sedoheptulose 7-phosphate + D-Glyceraldehyde 3-phosphate <=> D-Ribose 5-phosphate + D-Xylulose 5-phosphate (R01641, EC 2.2.1.1). Catalysed by transketolase: X808_14230.
7) Sedoheptulose 7-phosphate + D-Glyceraldehyde 3-phosphate <=> D-Erythrose 4-phosphate + D-Fructose 6-phosphate (R08575, EC 2.2.1.2). Catalysed by transaldolase: X808_3960.
8) D-Erythrose 4-phosphate + D-Xylulose 5-phosphate <=> D-Fructose 6-phosphate + D-Glyceraldehyde 3-phosphate. D-Fructose 6-phosphate + D-Glyceraldehyde 3-phosphate <=> D-Erythrose 4-phosphate + D-Xylulose 5-phosphate (R01067, EC 2.2.1.1). Catalysed by transketolase: X808_14230.
9) D-Fructose 6-phosphate <=> alpha-D-Glucose 6-phosphate. alpha-D-Glucose 6-phosphate <=> D-Fructose 6-phosphate (R13199, EC 5.3.1.9). Catalysed by glucose-6-phosphate isomerase: X808_15710.
10) alpha-D-Glucose 6-phosphate <=> beta-D-Glucose 6-phosphate (R02739, EC 5.1.3.15, 5.3.1.9). Catalysed by glucose-6-phosphate 1-epimerase: X808_2740; glucose-6-phosphate isomerase: X808_15710.

Ascorbate degradation, ascorbate => D-xylulose-5P (module M00550, complete in this genome):
1) Ascorbate <=> L-Ascorbate 6-phosphate. Protein N(pi)-phospho-L-histidine + Ascorbate <=> Protein histidine + L-Ascorbate 6-phosphate (R07671, EC 2.7.1.194). Catalysed by ascorbate PTS system EIIA or EIIAB component: X808_20310; ascorbate PTS system EIIB component: X808_20290.
2) L-Ascorbate 6-phosphate <=> 3-Dehydro-L-gulonate 6-phosphate. L-Ascorbate 6-phosphate + H2O <=> 3-Dehydro-L-gulonate 6-phosphate (R07677, EC 3.1.1.-). Catalysed by L-ascorbate 6-phosphate lactonase: X808_20280.
3) 3-Dehydro-L-gulonate 6-phosphate <=> L-Xylulose 5-phosphate. 3-Dehydro-L-gulonate 6-phosphate + H+ <=> L-Xylulose 5-phosphate + CO2 (R07125, EC 4.1.1.85). Catalysed by 3-dehydro-L-gulonate-6-phosphate decarboxylase: X808_20320.
4) L-Xylulose 5-phosphate <=> L-Ribulose 5-phosphate. L-Ribulose 5-phosphate <=> L-Xylulose 5-phosphate (R03244, EC 5.1.3.22). Catalysed by L-ribulose-5-phosphate 3-epimerase: X808_20260.
5) L-Ribulose 5-phosphate <=> D-Xylulose 5-phosphate (R05850, EC 5.1.3.4). Catalysed by L-ribulose-5-phosphate 4-epimerase: X808_20250.

Phosphate acetyltransferase-acetate kinase pathway, acetyl-CoA => acetate (module M00579, complete in this genome):
1) Acetyl-CoA <=> Acetyl phosphate. Acetyl-CoA + Orthophosphate <=> CoA + Acetyl phosphate (R00230, EC 2.3.1.8). Catalysed by phosphate acetyltransferase: X808_10420.
2) Acetyl phosphate <=> Acetate. ATP + Acetate <=> ADP + Acetyl phosphate (R00315, EC 2.7.2.1). Catalysed by acetate kinase: X808_10430.

CAM (Crassulacean acid metabolism), dark (module M00168, complete in this genome):
1) Phosphoenolpyruvate + CO2 <=> Oxaloacetate. Orthophosphate + Oxaloacetate <=> H2O + Phosphoenolpyruvate + CO2 (R00345, EC 4.1.1.31). Catalysed by phosphoenolpyruvate carboxylase: X808_7600.
2) Oxaloacetate <=> (S)-Malate. (S)-Malate + NAD+ <=> Oxaloacetate + NADH + H+ (R00342, EC 1.1.1.37). Catalysed by malate dehydrogenase: X808_16560.

Reductive pentose phosphate cycle (Calvin cycle) (module M00165, partly present):
1) CO2 + D-Ribulose 1,5-bisphosphate <=> 3-Phospho-D-glycerate. Reaction R00024. No gene is listed for this step.
2) 3-Phospho-D-glycerate <=> 3-Phospho-D-glyceroyl phosphate. ATP + 3-Phospho-D-glycerate <=> ADP + 3-Phospho-D-glyceroyl phosphate (R01512, EC 2.7.2.3). Catalysed by phosphoglycerate kinase: X808_6220.
3) 3-Phospho-D-glyceroyl phosphate <=> D-Glyceraldehyde 3-phosphate. D-Glyceraldehyde 3-phosphate + Orthophosphate + NAD+ <=> 3-Phospho-D-glyceroyl phosphate + NADH + H+ (R01061, EC 1.2.1.12). Catalysed by glyceraldehyde 3-phosphate dehydrogenase (phosphorylating): X808_11780.
4) D-Glyceraldehyde 3-phosphate <=> Glycerone phosphate (R01015, EC 5.3.1.1). Catalysed by triosephosphate isomerase (TIM): X808_18270.
5) D-Glyceraldehyde 3-phosphate + Glycerone phosphate <=> D-Fructose 1,6-bisphosphate. D-Fructose 1,6-bisphosphate <=> Glycerone phosphate + D-Glyceraldehyde 3-phosphate (R01068, EC 4.1.2.13). Catalysed by fructose-bisphosphate aldolase, class II: X808_6230.
6) D-Fructose 1,6-bisphosphate <=> D-Fructose 6-phosphate. D-Fructose 1,6-bisphosphate + H2O <=> D-Fructose 6-phosphate + Orthophosphate (R00762, EC 3.1.3.11). Catalysed by fructose-1,6-bisphosphatase II: X808_10340; fructose-1,6-bisphosphatase I: X808_2730.
7) D-Fructose 6-phosphate + D-Glyceraldehyde 3-phosphate <=> D-Erythrose 4-phosphate + D-Xylulose 5-phosphate. Reaction R01067 (X808_14230), as in step 8 of module M00004.
8) D-Erythrose 4-phosphate + Glycerone phosphate <=> Sedoheptulose 1,7-bisphosphate. Sedoheptulose 1,7-bisphosphate <=> Glycerone phosphate + D-Erythrose 4-phosphate (R01829, EC 4.1.2.13). Catalysed by fructose-bisphosphate aldolase, class II: X808_6230.
9) From the product of step 7: D-Erythrose 4-phosphate + D-Fructose 6-phosphate <=> Sedoheptulose 7-phosphate + D-Glyceraldehyde 3-phosphate. Reaction R08575 (X808_3960), as in step 7 of module M00004.
10) From the product of step 8: Sedoheptulose 1,7-bisphosphate <=> Sedoheptulose 7-phosphate. Reaction R01845. No gene is listed for this step.
11) Sedoheptulose 7-phosphate + D-Glyceraldehyde 3-phosphate <=> D-Ribose 5-phosphate + D-Xylulose 5-phosphate. Reaction R01641 (X808_14230), as in step 6 of module M00004.
12) D-Ribose 5-phosphate <=> D-Ribulose 5-phosphate. Reaction R01056 (X808_3210), as in step 5 of module M00004.
13) From the product of step 11: D-Xylulose 5-phosphate <=> D-Ribulose 5-phosphate. Reaction R01529 (X808_18360), as in step 4 of module M00004.
14) D-Ribulose 5-phosphate <=> D-Ribulose 1,5-bisphosphate. Reaction R01523. No gene is listed for this step.

Reductive citrate cycle (Arnon-Buchanan cycle) (module M00173, partly present):
1) Acetyl-CoA <=> Pyruvate. Reaction R01196 or R10866. No gene is listed for this step.
2) Pyruvate <=> Phosphoenolpyruvate. Reaction R00199 or R00206. No gene is listed for this step.
3) Phosphoenolpyruvate <=> Oxaloacetate. Reaction R00345 (X808_7600), as in step 1 of module M00168.
4) Oxaloacetate <=> (S)-Malate. Reaction R00342 (X808_16560), as in step 2 of module M00168.
5) (S)-Malate <=> Fumarate. (S)-Malate <=> Fumarate + H2O (R01082, EC 4.2.1.2). Catalysed by fumarate hydratase, class II: X808_20570.
6) Fumarate <=> Succinate. Quinone + Succinate <=> Hydroquinone + Fumarate (R02164, EC 1.3.5.1). Catalysed by succinate dehydrogenase flavoprotein subunit: X808_690; succinate dehydrogenase iron-sulfur subunit: X808_700; succinate dehydrogenase subunit C: X808_710; succinate dehydrogenase subunit D: X808_720.
7) Succinate <=> Succinyl-CoA. ATP + Succinate + CoA <=> ADP + Orthophosphate + Succinyl-CoA (R00405, EC 6.2.1.5). Catalysed by succinyl-CoA synthetase alpha subunit: X808_12040; succinyl-CoA synthetase beta subunit: X808_12030.
8) Succinyl-CoA <=> 2-Oxoglutarate. Reaction R01197. No gene is listed for this step.
9) 2-Oxoglutarate <=> Isocitrate. Isocitrate + NADP+ <=> 2-Oxoglutarate + CO2 + NADPH + H+ (R00267, EC 1.1.1.42). Catalysed by isocitrate dehydrogenase: X808_10660.
10) Isocitrate <=> cis-Aconitate. Isocitrate <=> cis-Aconitate + H2O (R01900, EC 4.2.1.3). Catalysed by aconitate hydratase 2 / 2-methylisocitrate dehydratase: X808_10650.
11) cis-Aconitate <=> Citrate. Citrate <=> cis-Aconitate + H2O (R01325, EC 4.2.1.3). Catalysed by aconitate hydratase 2 / 2-methylisocitrate dehydratase: X808_10650.
12) Citrate <=> (3S)-Citryl-CoA. Reaction R01322. No gene is listed for this step.
13) (3S)-Citryl-CoA <=> Oxaloacetate + Acetyl-CoA. Reaction R00354. No gene is listed for this step.

Semi-phosphorylative Entner-Doudoroff pathway, gluconate => glycerate-3P (module M00308, partly present):
1) D-Gluconic acid <=> 2-Dehydro-3-deoxy-D-gluconate. Reaction R01538. No gene is listed for this step.
2) 2-Dehydro-3-deoxy-D-gluconate <=> 2-Dehydro-3-deoxy-6-phospho-D-gluconate. ATP + 2-Dehydro-3-deoxy-D-gluconate <=> ADP + 2-Dehydro-3-deoxy-6-phospho-D-gluconate (R01541, EC 2.7.1.45). Catalysed by 2-dehydro-3-deoxygluconokinase: X808_19880, X808_360.
3) 2-Dehydro-3-deoxy-6-phospho-D-gluconate <=> D-Glyceraldehyde 3-phosphate + Pyruvate (R05605, EC 4.1.2.14). Catalysed by 2-dehydro-3-deoxyphosphogluconate aldolase / (4S)-4-hydroxy-2-oxoglutarate aldolase: X808_19890, X808_350.
4) D-Glyceraldehyde 3-phosphate <=> 3-Phospho-D-glyceroyl phosphate. Reaction R01061 (X808_11780), as in step 3 of module M00165.
5) 3-Phospho-D-glyceroyl phosphate <=> 3-Phospho-D-glycerate. Reaction R01512 (X808_6220), as in step 2 of module M00165.

Ectoine biosynthesis, aspartate => ectoine (module M00033, partly present):
1) L-Aspartate <=> 4-Phospho-L-aspartate. ATP + L-Aspartate <=> ADP + 4-Phospho-L-aspartate (R00480, EC 2.7.2.4). Catalysed by aspartate kinase: X808_11510; bifunctional aspartokinase / homoserine dehydrogenase 1: X808_15770.
2) 4-Phospho-L-aspartate <=> L-Aspartate 4-semialdehyde. L-Aspartate 4-semialdehyde + Orthophosphate + NADP+ <=> 4-Phospho-L-aspartate + NADPH + H+ (R02291, EC 1.2.1.11). Catalysed by aspartate-semialdehyde dehydrogenase: X808_13370.
3) L-Aspartate 4-semialdehyde <=> L-2,4-Diaminobutanoate. L-Glutamate + L-Aspartate 4-semialdehyde <=> 2-Oxoglutarate + L-2,4-Diaminobutanoate (R06977, EC 2.6.1.76). Catalysed by diaminobutyrate-2-oxoglutarate transaminase: X808_2190.
4) L-2,4-Diaminobutanoate <=> N(gamma)-Acetyldiaminobutyrate. Reaction R06978. No gene is listed for this step.
5) N(gamma)-Acetyldiaminobutyrate <=> Ectoine. Reaction R06979. No gene is listed for this step.

Assimilatory sulfate reduction, sulfate => H2S (module M00176, partly present):
1) Sulfate <=> Adenylyl sulfate. ATP + Sulfate <=> Diphosphate + Adenylyl sulfate (R00529, EC 2.7.7.4). Catalysed by sulfate adenylyltransferase subunit 1: X808_12230; sulfate adenylyltransferase subunit 2: X808_12220.
2) Adenylyl sulfate <=> 3'-Phosphoadenylyl sulfate. Reaction R00509. No gene is listed for this step.
3) 3'-Phosphoadenylyl sulfate <=> Sulfite. Thioredoxin + 3'-Phosphoadenylyl sulfate <=> Thioredoxin disulfide + Sulfite + Adenosine 3',5'-bisphosphate (R02021, EC 1.8.4.8). Catalysed by phosphoadenosine phosphosulfate reductase: X808_12210.
4) Sulfite <=> Hydrogen sulfide. Hydrogen sulfide + 3 NADP+ + 3 H2O <=> Sulfite + 3 NADPH + 3 H+ (R00858, EC 1.8.1.2). Catalysed by sulfite reductase (NADPH) flavoprotein alpha-component: X808_12240, X808_20440; sulfite reductase (NADPH) hemoprotein beta-component: X808_12250.

Dissimilatory nitrate reduction, nitrate => ammonia (module M00530, partly present):
1) Nitrate => Nitrite. Nitrite + Acceptor + H2O <=> Nitrate + Reduced acceptor (R00798, EC 1.7.99.-). Catalysed by nitrate reductase (cytochrome): X808_2240; nitrate reductase (cytochrome), electron transfer subunit: X808_2270. Alternatively: 2 Ferrocytochrome + Nitrate <=> 2 Ferricytochrome + Nitrite + H2O (R03071, EC 1.9.6.1). Catalysed by nitrate reductase (cytochrome): X808_2240.
2) Nitrite <=> Ammonia. Ammonia + 2 H2O + 6 Ferricytochrome c <=> Nitrite + 6 Ferrocytochrome c + 6 H+ (R05712, EC 1.7.2.2). Catalysed by nitrite reductase (cytochrome c-552): X808_4570.

Further reactions:
- Acetyl-CoA <=> Malonyl-CoA. ATP + Acetyl-CoA + HCO3- <=> ADP + Orthophosphate + Malonyl-CoA (R00742, EC 6.4.1.2). Catalysed by acetyl-CoA carboxylase, biotin carboxylase subunit: X808_1790; acetyl-CoA carboxylase carboxyl transferase subunit alpha: X808_19930; acetyl-CoA carboxylase carboxyl transferase subunit beta: X808_10820; acetyl-CoA carboxylase biotin carboxyl carrier protein: X808_1800.
- Acetoacetyl-CoA <=> Acetyl-CoA. 2 Acetyl-CoA <=> CoA + Acetoacetyl-CoA (R00238, EC 2.3.1.9). Catalysed by acetyl-CoA C-acetyltransferase: X808_6980.
- Acetaldehyde <=> Acetyl-CoA. Acetaldehyde + CoA + NAD+ <=> Acetyl-CoA + NADH + H+ (R00228, EC 1.2.1.10). Catalysed by acetaldehyde dehydrogenase / alcohol dehydrogenase: X808_15080.
- Oxaloacetate + Acetyl-CoA <=> Citrate. Citrate + CoA <=> Acetyl-CoA + H2O + Oxaloacetate (R00351, EC 2.3.3.1). Catalysed by citrate synthase: X808_10670.
- Isocitrate <=> Oxalosuccinate. Isocitrate + NADP+ <=> Oxalosuccinate + NADPH + H+ (R01899, EC 1.1.1.42). Catalysed by isocitrate dehydrogenase: X808_10660.
- Oxalosuccinate <=> 2-Oxoglutarate. Oxalosuccinate <=> 2-Oxoglutarate + CO2 (R00268, EC 1.1.1.42). Catalysed by isocitrate dehydrogenase: X808_10660.
- 2-Oxoglutarate <=> L-Glutamate. L-Glutamate + NADP+ + H2O <=> 2-Oxoglutarate + Ammonia + NADPH + H+ (R00248, EC 1.4.1.4). Catalysed by glutamate dehydrogenase (NADP+): X808_11120.
- 5-Oxopentanoate <=> Glutarate. 5-Oxopentanoate + NAD+ + H2O <=> Glutarate + NADH + H+ (R02401, EC 1.2.1.20). Catalysed by succinate-semialdehyde dehydrogenase / glutarate-semialdehyde dehydrogenase: X808_1560.
- L-Lysine <=> D-Lysine (R00460, EC 5.1.1.10). Catalysed by amino-acid racemase: X808_17690.
- Glycine <=> L-Serine. 5,10-Methylenetetrahydrofolate + Glycine + H2O <=> Tetrahydrofolate + L-Serine (R00945, EC 2.1.2.1). Catalysed by glycine hydroxymethyltransferase: X808_5340.
- D-Glycerate <=> 2-Phospho-D-glycerate. D-Glycerate + ATP <=> 2-Phospho-D-glycerate + ADP (R08572, EC 2.7.1.165). Catalysed by glycerate 2-kinase: X808_20330.
- 2-Phospho-D-glycerate <=> Phosphoenolpyruvate. 2-Phospho-D-glycerate <=> Phosphoenolpyruvate + H2O (R00658, EC 4.2.1.11). Catalysed by enolase 1/2/3: X808_6720.
- 10-Formyltetrahydrofolate <=> 5,10-Methenyltetrahydrofolate. 5,10-Methenyltetrahydrofolate + H2O <=> 10-Formyltetrahydrofolate + H+ (R01655, EC 3.5.4.9). Catalysed by methylenetetrahydrofolate dehydrogenase (NADP+) / methenyltetrahydrofolate cyclohydrolase: X808_7030.
- 5,10-Methenyltetrahydrofolate <=> 5,10-Methylenetetrahydrofolate. 5,10-Methylenetetrahydrofolate + NADP+ <=> 5,10-Methenyltetrahydrofolate + NADPH (R01220, EC 1.5.1.5). Catalysed by methylenetetrahydrofolate dehydrogenase (NADP+) / methenyltetrahydrofolate cyclohydrolase: X808_7030.
- (2R)-3-Sulfolactate <=> 3-Sulfopyruvate. (2R)-3-Sulfolactate + NAD+ <=> 3-Sulfopyruvate + NADH + H+ (R07136, EC 1.1.1.37). Catalysed by malate dehydrogenase: X808_16560.
- D-Galacturonate <=> D-Tagaturonate (R01983, EC 5.3.1.12). Catalysed by glucuronate isomerase: X808_370.
- 3-Oxopropanoate <=> Acetyl-CoA. 3-Oxopropanoate + CoA + NAD+ <=> Acetyl-CoA + CO2 + NADH + H+ (R00705, EC 1.2.1.18, 1.2.1.27). Catalysed by malonate-semialdehyde dehydrogenase (acetylating) / methylmalonate-semialdehyde dehydrogenase: X808_1580.
- 3-Oxopropanoate <=> Acetyl-CoA. 3-Oxopropanoate + CoA + NADP+ <=> Acetyl-CoA + CO2 + NADPH + H+ (R00706, EC 1.2.1.18). Catalysed by malonate-semialdehyde dehydrogenase (acetylating) / methylmalonate-semialdehyde dehydrogenase: X808_1580.
- D-Fructose 6-phosphate <=> D-Fructose 1,6-bisphosphate. ATP + D-Fructose 6-phosphate <=> ADP + D-Fructose 1,6-bisphosphate (R00756, EC 2.7.1.11). Catalysed by 6-phosphofructokinase 1: X808_7060.
- Oxaloacetate <=> Phosphoenolpyruvate. ATP + Oxaloacetate <=> ADP + Phosphoenolpyruvate + CO2 (R00341, EC 4.1.1.49). Catalysed by phosphoenolpyruvate carboxykinase (ATP): X808_8400.
- (S)-Malate <=> Pyruvate + CO2. (S)-Malate + NADP+ <=> Pyruvate + CO2 + NADPH + H+ (R00216, EC 1.1.1.40). Catalysed by malate dehydrogenase (oxaloacetate-decarboxylating)(NADP+): X808_12090.
- (Z)-But-2-ene-1,2,3-tricarboxylate <=> (2S,3R)-3-Hydroxybutane-1,2,3-tricarboxylate. (2S,3R)-3-Hydroxybutane-1,2,3-tricarboxylate <=> (Z)-But-2-ene-1,2,3-tricarboxylate + H2O (R04425, EC 4.2.1.99). Catalysed by aconitate hydratase 2 / 2-methylisocitrate dehydratase: X808_10650.
- Ethylene glycol <=> Glycolaldehyde. Ethylene glycol + NAD+ <=> Glycolaldehyde + NADH + H+ (R01781, EC 1.1.1.77). Catalysed by lactaldehyde reductase: X808_20800.
- Glycolaldehyde <=> Glycolate. Glycolaldehyde + NAD+ + H2O <=> Glycolate + NADH + H+ (R01333, EC 1.2.1.21). Catalysed by lactaldehyde dehydrogenase / glycolaldehyde dehydrogenase: X808_20820.
- Pyruvate <=> Phosphoenolpyruvate. ATP + Pyruvate <=> ADP + Phosphoenolpyruvate (R00200, EC 2.7.1.40). Catalysed by pyruvate kinase: X808_5860.
- Pyruvate <=> Acetyl-CoA. Pyruvate + CoA + NAD+ <=> Acetyl-CoA + CO2 + NADH + H+ (R00209, EC 1.2.1.104). Catalysed by pyruvate dehydrogenase E1 component: X808_8580; dihydrolipoyl dehydrogenase: X808_8600; pyruvate dehydrogenase E2 component (dihydrolipoyllysine-residue acetyltransferase): X808_8590.
- Pyruvate <=> Acetyl-CoA. Acetyl-CoA + Formate <=> CoA + Pyruvate (R00212, EC 2.3.1.54). Catalysed by formate C-acetyltransferase: X808_4860.
- Succinate semialdehyde <=> Succinate. Succinate semialdehyde + NAD+ + H2O <=> Succinate + NADH + H+ (R00713, EC 1.2.1.16). Catalysed by succinate-semialdehyde dehydrogenase / glutarate-semialdehyde dehydrogenase: X808_1560.
- Succinate semialdehyde <=> Succinate. Succinate semialdehyde + NADP+ + H2O <=> Succinate + NADPH + H+ (R00714, EC 1.2.1.16, 1.2.1.79). Catalysed by succinate-semialdehyde dehydrogenase / glutarate-semialdehyde dehydrogenase: X808_1560.
- 2-Oxoglutarate <=> Succinyl-CoA. 2-Oxoglutarate + CoA + NAD+ <=> Succinyl-CoA + CO2 + NADH + H+ (R08549, EC 1.2.1.105). Catalysed by 2-oxoglutarate dehydrogenase E1 component: X808_12010; dihydrolipoyl dehydrogenase: X808_8600; 2-oxoglutarate dehydrogenase E2 component (dihydrolipoamide succinyltransferase): X808_12020.
- L-Glutamate <=> L-Glutamyl-tRNA(Glu). tRNA(Glu) + L-Glutamate + ATP <=> L-Glutamyl-tRNA(Glu) + Diphosphate + AMP (R05578, EC 6.1.1.17). Catalysed by glutamyl-tRNA synthetase: X808_17560.
- L-Glutamyl-tRNA(Glu) <=> (S)-4-Amino-5-oxopentanoate. L-Glutamyl-tRNA(Glu) + NADPH + H+ <=> (S)-4-Amino-5-oxopentanoate + tRNA(Glu) + NADP+ (R04109, EC 1.2.1.70). Catalysed by glutamyl-tRNA reductase: X808_13750.
- (S)-4-Amino-5-oxopentanoate <=> 5-Aminolevulinate. 5-Aminolevulinate <=> (S)-4-Amino-5-oxopentanoate (R02272, EC 5.4.3.8). Catalysed by glutamate-1-semialdehyde 2,1-aminomutase: X808_19450.
- 5-Aminolevulinate <=> Porphobilinogen. 2 5-Aminolevulinate <=> Porphobilinogen + 2 H2O (R00036, EC 4.2.1.24). Catalysed by porphobilinogen synthase: X808_18430.
- Porphobilinogen <=> Hydroxymethylbilane. 4 Porphobilinogen + H2O <=> Hydroxymethylbilane + 4 Ammonia (R00084, EC 2.5.1.61). Catalysed by hydroxymethylbilane synthase: X808_15070.
- Hydroxymethylbilane <=> Uroporphyrinogen III. Hydroxymethylbilane <=> Uroporphyrinogen III + H2O (R03165, EC 4.2.1.75). Catalysed by uroporphyrinogen-III synthase: X808_15060.
- Uroporphyrinogen III <=> Precorrin 2. 2 S-Adenosyl-L-methionine + Uroporphyrinogen III <=> 2 S-Adenosyl-L-homocysteine + Precorrin 2 (R03194, EC 2.1.1.107). Catalysed by uroporphyrin-III C-methyltransferase / precorrin-2 dehydrogenase / sirohydrochlorin ferrochelatase: X808_12200; uroporphyrin-III C-methyltransferase: X808_15050.
- Precorrin 2 <=> Sirohydrochlorin. Precorrin 2 + NAD+ <=> Sirohydrochlorin + NADH + H+ (R03947, EC 1.3.1.76). Catalysed by uroporphyrin-III C-methyltransferase / precorrin-2 dehydrogenase / sirohydrochlorin ferrochelatase: X808_12200.
- 3-Phospho-D-glycerate <=> 3-Phosphonooxypyruvate. 3-Phospho-D-glycerate + NAD+ <=> 3-Phosphonooxypyruvate + NADH + H+ (R01513, EC 1.1.1.95). Catalysed by D-3-phosphoglycerate dehydrogenase / 2-oxoglutarate reductase: X808_3220.
- Glycerone phosphate <=> Methylglyoxal. Glycerone phosphate <=> Methylglyoxal + Orthophosphate (R01016, EC 4.2.3.3). Catalysed by methylglyoxal synthase: X808_2440.
- D-Ribose 5-phosphate <=> 5-Phospho-alpha-D-ribose 1-diphosphate. ATP + D-Ribose 5-phosphate <=> AMP + 5-Phospho-alpha-D-ribose 1-diphosphate (R01049, EC 2.7.6.1). Catalysed by ribose-phosphate pyrophosphokinase: X808_8560.
- Glutaconyl-1-CoA <=> Crotonoyl-CoA. Glutaconyl-1-CoA <=> Crotonoyl-CoA + CO2 (R03028, EC 1.3.8.6, 7.2.4.5). Catalysed by carboxybiotin decarboxylase: X808_3670.
- L-Serine <=> O-Acetyl-L-serine. L-Serine + Acetyl-CoA <=> O-Acetyl-L-serine + CoA (R00586, EC 2.3.1.30). Catalysed by serine O-acetyltransferase: X808_18040.
- Hydrogen sulfide + O-Acetyl-L-serine <=> Acetate + L-Cysteine. O-Acetyl-L-serine + Hydrogen sulfide <=> L-Cysteine + Acetate (R00897, EC 2.5.1.47). Catalysed by cysteine synthase: X808_15300.
- L-Serine <=> 5,10-Methylenetetrahydromethanopterin. L-Serine + 5,6,7,8-Tetrahydromethanopterin <=> 5,10-Methylenetetrahydromethanopterin + Glycine + H2O (R09099, EC 2.1.2.1). Catalysed by glycine hydroxymethyltransferase: X808_5340.
- 2-Phospho-D-glycerate <=> 3-Phospho-D-glycerate (R01518, EC 5.4.2.11). Catalysed by 2,3-bisphosphoglycerate-dependent phosphoglycerate mutase: X808_12480.
- alpha-D-Glucose 6-phosphate <=> beta-D-Fructose 6-phosphate (R02740, EC 5.3.1.9). Catalysed by glucose-6-phosphate isomerase: X808_15710.
- 4-Hydroxybenzoate <=> Phenol. 4-Hydroxybenzoate <=> Phenol + CO2 (R01238, EC 4.1.1.61). Catalysed by flavin prenyltransferase: X808_11340.
- Formate <=> CO2. Formate + NAD+ <=> H+ + CO2 + NADH (R00519, EC 1.17.1.9). Catalysed by formate dehydrogenase major subunit: X808_6320, X808_6330; formate dehydrogenase iron-sulfur subunit: X808_6310; formate dehydrogenase subunit gamma: X808_6300.
- S-(Hydroxymethyl)glutathione <=> S-Formylglutathione. S-(Hydroxymethyl)glutathione + NAD+ <=> S-Formylglutathione + NADH + H+ (R06983, EC 1.1.1.284). Catalysed by S-(hydroxymethyl)glutathione dehydrogenase / alcohol dehydrogenase: X808_18620.
- S-Formylglutathione <=> Formate. S-Formylglutathione + H2O <=> Formate + Glutathione (R00527, EC 3.1.2.12). Catalysed by S-formylglutathione hydrolase: X808_18610.
- D-Gluconic acid <=> 6-Phospho-D-gluconate. ATP + D-Gluconic acid <=> ADP + 6-Phospho-D-gluconate (R01737, EC 2.7.1.12). Catalysed by gluconokinase: X808_1540.
- L-Aspartate 4-semialdehyde <=> (2S,4S)-4-Hydroxy-2,3,4,5-tetrahydrodipicolinate. L-Aspartate 4-semialdehyde + Pyruvate <=> (2S,4S)-4-Hydroxy-2,3,4,5-tetrahydrodipicolinate + H2O (R10147, EC 4.3.3.7). Catalysed by 4-hydroxy-tetrahydrodipicolinate synthase: X808_7360.
- L-2,4-Diaminobutanoate <=> 1,3-Diaminopropane. L-2,4-Diaminobutanoate <=> 1,3-Diaminopropane + CO2 (R07650, EC 4.1.1.86). Catalysed by L-2,4-diaminobutyrate decarboxylase: X808_2200.
- (S)-Allantoin <=> Allantoate. (S)-Allantoin + H2O <=> Allantoate (R02425, EC 3.5.2.5). Catalysed by allantoinase: X808_12950, X808_13060.
- Ammonia <=> L-Glutamine. ATP + L-Glutamate + Ammonia <=> ADP + Orthophosphate + L-Glutamine (R00253, EC 6.3.1.2). Catalysed by glutamine synthetase: X808_19390.
- (S)-Ureidoglycolate <=> Oxalureate. (S)-Ureidoglycolate + NAD+ <=> Oxalureate + NADH + H+ (R02935, EC 1.1.1.350). Catalysed by ureidoglycolate dehydrogenase (NAD+): X808_13020.
- (S)-Ureidoglycolate <=> Oxalureate. (S)-Ureidoglycolate + NADP+ <=> Oxalureate + NADPH + H+ (R02936, EC 1.1.1.154). Catalysed by ureidoglycolate dehydrogenase (NAD+): X808_13020.
- Allantoate <=> (S)-Ureidoglycine. Allantoate + H2O <=> (S)-Ureidoglycine + Ammonia + CO2 (R02423, EC 3.5.3.9). Catalysed by allantoate deiminase: X808_12960.
- (S)-Ureidoglycine <=> (S)-Ureidoglycolate. (S)-Ureidoglycine + H2O <=> (S)-Ureidoglycolate + Ammonia (R05554, EC 3.5.3.26). Catalysed by (S)-ureidoglycine aminohydrolase: X808_13030.
- Dimethyl sulfide <=> Dimethyl sulfoxide. Dimethyl sulfide + Menaquinone + H2O <=> Dimethyl sulfoxide + Menaquinol (R09501, EC 1.8.5.3). Catalysed by anaerobic dimethyl sulfoxide reductase subunit A: X808_15410, X808_6820; anaerobic dimethyl sulfoxide reductase subunit B: X808_15400, X808_6830; anaerobic dimethyl sulfoxide reductase subunit C: X808_15390, X808_6840.
- 3'-Phosphoadenylyl sulfate <=> Adenylyl sulfate. 3'-Phosphoadenylyl sulfate + H2O <=> Adenylyl sulfate + Orthophosphate (R00508, EC 3.1.3.7). Catalysed by 3'(2'), 5'-bisphosphate nucleotidase: X808_17730.
- O-Succinyl-L-homoserine + Hydrogen sulfide <=> L-Homocysteine + Succinate (R01288, EC 2.5.1.48). Catalysed by cystathionine gamma-synthase: X808_10460.
- Thiosulfate <=> Sulfite. Thiosulfate + Cyanide ion <=> Sulfite + Thiocyanate (R01931, EC 2.8.1.1). Catalysed by thiosulfate sulfurtransferase: X808_5640; thiosulfate sulfurtransferase: X808_6880.
- Thiosulfate <=> Tetrathionate. Tetrathionate + 2 e- <=> 2 Thiosulfate (R10150). Catalysed by tetrathionate reductase subunit A: X808_9490; tetrathionate reductase subunit B: X808_9510; tetrathionate reductase subunit C: X808_9500.
- Carbamoyl phosphate <=> Ammonia + CO2. ATP + Ammonia + HCO3- <=> ADP + Carbamoyl phosphate + H2O (R00150, EC 2.7.2.2). Catalysed by carbamate kinase: X808_13000.
- D-Glucose 1-phosphate <=> UDP-glucose. UTP + D-Glucose 1-phosphate <=> Diphosphate + UDP-glucose (R00289, EC 2.7.7.9). Catalysed by UTP--glucose-1-phosphate uridylyltransferase: X808_11580.
- O-Phospho-L-serine <=> L-Serine. O-Phospho-L-serine + H2O <=> L-Serine + Orthophosphate (R00582, EC 3.1.3.3). Catalysed by phosphoserine phosphatase: X808_16600.
- Ethanol <=> Acetaldehyde. Ethanol + NADP+ <=> Acetaldehyde + NADPH + H+ (R00746, EC 1.1.1.2). Catalysed by alcohol dehydrogenase (NADP+): X808_18600.
- Ethanol <=> Acetaldehyde. Ethanol + NAD+ <=> Acetaldehyde + NADH + H+ (R00754, EC 1.1.1.1). Catalysed by S-(hydroxymethyl)glutathione dehydrogenase / alcohol dehydrogenase: X808_18620; acetaldehyde dehydrogenase / alcohol dehydrogenase: X808_15080.
- D-Fructose 1-phosphate <=> Glycerone phosphate. D-Fructose 1-phosphate <=> Glycerone phosphate + D-Glyceraldehyde (R02568, EC 4.1.2.13). Catalysed by fructose-bisphosphate aldolase, class II: X808_6230.
- alpha-D-Glucose <=> beta-D-Glucose (R01602, EC 5.1.3.3). Catalysed by aldose 1-epimerase: X808_6580.
- Butanal <=> Butanoyl-CoA. Butanal + CoA + NAD+ <=> Butanoyl-CoA + NADH + H+ (R01172, EC 1.2.1.10). Catalysed by acetaldehyde dehydrogenase / alcohol dehydrogenase: X808_15080.
- myo-Inositol <=> 2,4,6/3,5-Pentahydroxycyclohexanone. myo-Inositol + NAD+ <=> 2,4,6/3,5-Pentahydroxycyclohexanone + NADH + H+ (R01183, EC 1.1.1.18). Catalysed by myo-inositol 2-dehydrogenase / D-chiro-inositol 1-dehydrogenase: X808_1640.
- 2,4,6/3,5-Pentahydroxycyclohexanone <=> 3D-3,5/4-Trihydroxycyclohexane-1,2-dione. 2,4,6/3,5-Pentahydroxycyclohexanone <=> 3D-3,5/4-Trihydroxycyclohexane-1,2-dione + H2O (R02782, EC 4.2.1.44). Catalysed by inosose dehydratase: X808_1650.
- 3D-3,5/4-Trihydroxycyclohexane-1,2-dione <=> 5-Deoxy-D-glucuronate. 3D-3,5/4-Trihydroxycyclohexane-1,2-dione + H2O <=> 5-Deoxy-D-glucuronate (R08603, EC 3.7.1.22). Catalysed by 3D-(3,5/4)-trihydroxycyclohexane-1,2-dione acylhydrolase (decyclizing): X808_1660.
- 5-Deoxy-D-glucuronate <=> 2-Deoxy-5-keto-D-gluconic acid (R08503, EC 5.3.1.30). Catalysed by 5-deoxy-glucuronate isomerase: X808_1570.
- 2-Deoxy-5-keto-D-gluconic acid <=> 2-Deoxy-5-keto-D-gluconic acid 6-phosphate. 2-Deoxy-5-keto-D-gluconic acid + ATP <=> 2-Deoxy-5-keto-D-gluconic acid 6-phosphate + ADP (R05661, EC 2.7.1.92). Catalysed by 5-dehydro-2-deoxygluconokinase: X808_1670.
- Benzoyl phosphate <=> Benzoate. Benzoyl phosphate + H2O <=> Benzoate + Orthophosphate (R01421, EC 3.6.1.7). Catalysed by acylphosphatase: X808_4200.
- D-Glucuronate <=> D-Fructuronate (R01482, EC 5.3.1.12). Catalysed by glucuronate isomerase: X808_370.
- Pyridoxamine <=> Pyridoxal. Pyridoxamine + H2O + Oxygen <=> Pyridoxal + Ammonia + Hydrogen peroxide (R01710, EC 1.4.3.5). Catalysed by pyridoxamine 5'-phosphate oxidase: X808_20920.
- Pyridoxine <=> Pyridoxal. Pyridoxine + Oxygen <=> Pyridoxal + Hydrogen peroxide (R01711, EC 1.4.3.5). Catalysed by pyridoxamine 5'-phosphate oxidase: X808_20920.
- L-Homoserine <=> O-Phospho-L-homoserine. ATP + L-Homoserine <=> ADP + O-Phospho-L-homoserine (R01771, EC 2.7.1.39). Catalysed by homoserine kinase: X808_15780.
- O-Phospho-L-homoserine <=> L-Threonine. O-Phospho-L-homoserine + H2O <=> L-Threonine + Orthophosphate (R01466, EC 4.2.3.1). Catalysed by threonine synthase: X808_2430.
- L-Homoserine <=> L-Aspartate 4-semialdehyde. L-Homoserine + NAD+ <=> L-Aspartate 4-semialdehyde + NADH + H+ (R01773, EC 1.1.1.3). Catalysed by bifunctional aspartokinase / homoserine dehydrogenase 1: X808_15770.
- L-Homoserine <=> L-Aspartate 4-semialdehyde. L-Homoserine + NADP+ <=> L-Aspartate 4-semialdehyde + NADPH + H+ (R01775, EC 1.1.1.3). Catalysed by bifunctional aspartokinase / homoserine dehydrogenase 1: X808_15770.
- L-Homoserine <=> O-Succinyl-L-homoserine. Succinyl-CoA + L-Homoserine <=> CoA + O-Succinyl-L-homoserine (R01777, EC 2.3.1.46). Catalysed by homoserine O-acetyltransferase/O-succinyltransferase: X808_12340.
- L-Rhamnose <=> L-Rhamnulose (R02437, EC 5.3.1.14). Catalysed by L-rhamnose isomerase: X808_21050.
- L-Rhamnulose <=> L-Rhamnulose 1-phosphate. ATP + L-Rhamnulose <=> ADP + L-Rhamnulose 1-phosphate (R03014, EC 2.7.1.5). Catalysed by rhamnulokinase: X808_21060.
- L-Rhamnulose 1-phosphate <=> (S)-Lactaldehyde + Glycerone phosphate. L-Rhamnulose 1-phosphate <=> Glycerone phosphate + (S)-Lactaldehyde (R02263, EC 4.1.2.19). Catalysed by rhamnulose-1-phosphate aldolase: X808_21040.
- (S)-Lactaldehyde <=> (S)-Lactate. (S)-Lactaldehyde + NAD+ + H2O <=> (S)-Lactate + NADH + H+ (R01446, EC 1.2.1.22). Catalysed by lactaldehyde dehydrogenase / glycolaldehyde dehydrogenase: X808_20820.
- D-Mannonate <=> D-Fructuronate. D-Mannonate + NAD+ <=> D-Fructuronate + NADH + H+ (R02454, EC 1.1.1.57). Catalysed by fructuronate reductase: X808_19860.
- Trimethylamine N-oxide <=> Trimethylamine. Trimethylamine + 2 Ferricytochrome c + H2O <=> Trimethylamine N-oxide + 2 Ferrocytochrome c + 2 H+ (R02560, EC 1.7.2.3). Catalysed by trimethylamine-N-oxide reductase (cytochrome c): X808_2350; trimethylamine-N-oxide reductase (cytochrome c): X808_10630, X808_10710.
- 4-Hydroxyphenylacetate <=> 3,4-Dihydroxyphenylacetate. 4-Hydroxyphenylacetate + Oxygen + NADH + H+ <=> 3,4-Dihydroxyphenylacetate + NAD+ + H2O (R02698, EC 1.14.14.9). Catalysed by flavin reductase (NADH): X808_16120.
- N-Succinyl-LL-2,6-diaminoheptanedioate <=> LL-2,6-Diaminoheptanedioate. N-Succinyl-LL-2,6-diaminoheptanedioate + H2O <=> Succinate + LL-2,6-Diaminoheptanedioate (R02734, EC 3.5.1.18). Catalysed by succinyl-diaminopimelate desuccinylase: X808_18790.
- LL-2,6-Diaminoheptanedioate <=> meso-2,6-Diaminoheptanedioate (R02735, EC 5.1.1.7). Catalysed by diaminopimelate epimerase: X808_1410.
- meso-2,6-Diaminoheptanedioate <=> L-Lysine. meso-2,6-Diaminoheptanedioate <=> L-Lysine + CO2 (R00451, EC 4.1.1.20). Catalysed by diaminopimelate decarboxylase: X808_20590.
- L-Fucose <=> L-Fuculose (R03163, EC 5.3.1.25, 5.3.1.3). Catalysed by L-fucose/D-arabinose isomerase: X808_20750.
- L-Fuculose <=> L-Fuculose 1-phosphate. ATP + L-Fuculose <=> ADP + L-Fuculose 1-phosphate (R03241, EC 2.7.1.51). Catalysed by L-fuculokinase: X808_20760.
- L-Fuculose 1-phosphate <=> (S)-Lactaldehyde + Glycerone phosphate. L-Fuculose 1-phosphate <=> Glycerone phosphate + (S)-Lactaldehyde (R02262, EC 4.1.2.17). Catalysed by L-fuculose-phosphate aldolase: X808_20780.
- D-Fructose <=> D-Fructose 1-phosphate. Protein N(pi)-phospho-L-histidine + D-Fructose <=> Protein histidine + D-Fructose 1-phosphate (R03232, EC 2.7.1.202). Catalysed by fructose PTS system EIIBC or EIIC component: X808_7650.
- O-Phospho-L-serine <=> 3-Phosphonooxypyruvate. O-Phospho-L-serine + 2-Oxoglutarate <=> 3-Phosphonooxypyruvate + L-Glutamate (R04173, EC 2.6.1.52). Catalysed by phosphoserine aminotransferase: X808_9790.
- 2,3,4,5-Tetrahydrodipicolinate <=> (2S,4S)-4-Hydroxy-2,3,4,5-tetrahydrodipicolinate. 2,3,4,5-Tetrahydrodipicolinate + NAD+ + H2O <=> (2S,4S)-4-Hydroxy-2,3,4,5-tetrahydrodipicolinate + NADH + H+ (R04198, EC 1.17.1.8). Catalysed by 4-hydroxy-tetrahydrodipicolinate reductase: X808_10470.
- 2,3,4,5-Tetrahydrodipicolinate <=> (2S,4S)-4-Hydroxy-2,3,4,5-tetrahydrodipicolinate. 2,3,4,5-Tetrahydrodipicolinate + NADP+ + H2O <=> (2S,4S)-4-Hydroxy-2,3,4,5-tetrahydrodipicolinate + NADPH + H+ (R04199, EC 1.17.1.8). Catalysed by 4-hydroxy-tetrahydrodipicolinate reductase: X808_10470.
- 2,3,4,5-Tetrahydrodipicolinate <=> N-Succinyl-2-L-amino-6-oxoheptanedioate. Succinyl-CoA + 2,3,4,5-Tetrahydrodipicolinate + H2O <=> CoA + N-Succinyl-2-L-amino-6-oxoheptanedioate (R04365, EC 2.3.1.117). Catalysed by 2,3,4,5-tetrahydropyridine-2,6-dicarboxylate N-succinyltransferase: X808_1830.
- N-Succinyl-LL-2,6-diaminoheptanedioate <=> N-Succinyl-2-L-amino-6-oxoheptanedioate. N-Succinyl-LL-2,6-diaminoheptanedioate + 2-Oxoglutarate <=> N-Succinyl-2-L-amino-6-oxoheptanedioate + L-Glutamate (R04475, EC 2.6.1.17). Catalysed by acetylornithine/N-succinyldiaminopimelate aminotransferase: X808_15420.
- trans-3-Chloro-2-propene-1-ol <=> trans-3-Chloroallyl aldehyde. trans-3-Chloro-2-propene-1-ol + NAD+ <=> trans-3-Chloroallyl aldehyde + NADH + H+ (R05233, EC 1.1.1.1). Catalysed by S-(hydroxymethyl)glutathione dehydrogenase / alcohol dehydrogenase: X808_18620; acetaldehyde dehydrogenase / alcohol dehydrogenase: X808_15080.
- cis-3-Chloro-2-propene-1-ol <=> cis-3-Chloroallyl aldehyde. cis-3-Chloro-2-propene-1-ol + NAD+ <=> cis-3-Chloroallyl aldehyde + NADH + H+ (R05234, EC 1.1.1.1). Catalysed by S-(hydroxymethyl)glutathione dehydrogenase / alcohol dehydrogenase: X808_18620; acetaldehyde dehydrogenase / alcohol dehydrogenase: X808_15080.
- D-Mannonate <=> 2-Dehydro-3-deoxy-D-gluconate. D-Mannonate <=> 2-Dehydro-3-deoxy-D-gluconate + H2O (R05606, EC 4.2.1.8). Catalysed by mannonate dehydratase: X808_19850, X808_440.
- 1-Hydroxymethylnaphthalene <=> 1-Naphthaldehyde. 1-Hydroxymethylnaphthalene + NAD+ <=> 1-Naphthaldehyde + NADH + H+ (R06917, EC 1.1.1.1). Catalysed by S-(hydroxymethyl)glutathione dehydrogenase / alcohol dehydrogenase: X808_18620; acetaldehyde dehydrogenase / alcohol dehydrogenase: X808_15080.
- (2-Naphthyl)methanol <=> 2-Naphthaldehyde. (2-Naphthyl)methanol + NAD+ <=> 2-Naphthaldehyde + NADH + H+ (R06927, EC 1.1.1.1). Catalysed by S-(hydroxymethyl)glutathione dehydrogenase / alcohol dehydrogenase: X808_18620; acetaldehyde dehydrogenase / alcohol dehydrogenase: X808_15080.
- 3-Hydroxy-5-oxohexanoate <=> 3-Hydroxy-5-oxohexanoyl-CoA. 3-Hydroxy-5-oxohexanoate + Acetyl-CoA <=> 3-Hydroxy-5-oxohexanoyl-CoA + Acetate (R07832, EC 2.8.3.8). Catalysed by acetate CoA/acetoacetate CoA-transferase alpha subunit: X808_7010; acetate CoA/acetoacetate CoA-transferase beta subunit: X808_7000.
- 1D-chiro-Inositol <=> 1-Keto-D-chiro-inositol. 1D-chiro-Inositol + NAD+ <=> 1-Keto-D-chiro-inositol + NADH + H+ (R09951, EC 1.1.1.369). Catalysed by myo-inositol 2-dehydrogenase / D-chiro-inositol 1-dehydrogenase: X808_1640.

Other genes on the map:
- X808_20770: L-fucose mutarotase [K02431; EC 5.1.3.29]
- X808_2340: reductase [K03532]
- X808_2360: TorA chaperone [K03533]
- X808_13400: 2Fe-2S ferredoxin [K04755]
- X808_10720: Cytochrome c-type protein TorY [K07821]

Modules complete in this genome:
- Pentose phosphate pathway (Pentose phosphate cycle) (M00004)
- Pentose phosphate pathway, oxidative phase, glucose-6P => ribulose-5P (M00006)
- Pentose phosphate pathway, non-oxidative phase, fructose-6P => ribose-5P (M00007)
- Ascorbate degradation, ascorbate => D-xylulose-5P (M00550)
- Phosphate acetyltransferase-acetate kinase pathway, acetyl-CoA => acetate (M00579)
- CAM (Crassulacean acid metabolism), dark (M00168)

Related pathways:
- Glycolysis / Gluconeogenesis; Citrate cycle (TCA cycle); Pentose phosphate pathway; Fructose and mannose metabolism; Ascorbate and aldarate metabolism; Purine metabolism; Glycine, serine and threonine metabolism; Lysine biosynthesis; Lysine degradation; Tyrosine metabolism; Phenylalanine metabolism; Benzoate degradation; Inositol phosphate metabolism; Pyruvate metabolism; Chloroalkane and chloroalkene degradation; Naphthalene degradation; Aminobenzoate degradation; Glyoxylate and dicarboxylate metabolism; Methane metabolism; Carbon fixation by Calvin cycle; Other carbon fixation pathways; Vitamin B6 metabolism; Nicotinate and nicotinamide metabolism; Nitrogen metabolism; Sulfur metabolism
